A KEGG organism pathway
Organism: Agrococcus phoenicis (Prokaryotes > Bacteria > Actinomycetota > Agrococcus)
Genes are placed on KEGG's reference pathway by orthology. The organism may not use every step.
Only part of this genome's gene assignments is listed here.

Reactions
* (2S,4S)-4-Hydroxy-2,3,4,5-tetrahydrodipicolinate => 2,3,4,5-Tetrahydrodipicolinate. 2,3,4,5-Tetrahydrodipicolinate + NAD+ + H2O <=> (2S,4S)-4-Hydroxy-2,3,4,5-tetrahydrodipicolinate + NADH + H+ (R04198, EC 1.17.1.8). Catalysed by 4-hydroxy-tetrahydrodipicolinate reductase: dapB (AA0Z99_07210).
* (2S,4S)-4-Hydroxy-2,3,4,5-tetrahydrodipicolinate => 2,3,4,5-Tetrahydrodipicolinate. 2,3,4,5-Tetrahydrodipicolinate + NADP+ + H2O <=> (2S,4S)-4-Hydroxy-2,3,4,5-tetrahydrodipicolinate + NADPH + H+ (R04199, EC 1.17.1.8). Catalysed by 4-hydroxy-tetrahydrodipicolinate reductase: dapB.
* LL-2,6-Diaminoheptanedioate <=> meso-2,6-Diaminoheptanedioate (R02735, EC 5.1.1.7). Catalysed by diaminopimelate epimerase: dapF (AA0Z99_07120).
* N-Acetyl-L-glutamate 5-phosphate => N-Acetyl-L-glutamate 5-semialdehyde. N-Acetyl-L-glutamate 5-semialdehyde + Orthophosphate + NADP+ <=> N-Acetyl-L-glutamate 5-phosphate + NADPH + H+ (R03443, EC 1.2.1.38). Catalysed by N-acetyl-gamma-glutamyl-phosphate reductase: argC (AA0Z99_07010).
* L-Citrulline + L-Aspartate => N-(L-Arginino)succinate. ATP + L-Citrulline + L-Aspartate <=> AMP + Diphosphate + N-(L-Arginino)succinate (R01954, EC 6.3.4.5). Catalysed by argininosuccinate synthase: argG (AA0Z99_13345).
* 2-Dehydro-3-deoxy-D-arabino-heptonate 7-phosphate => 3-Dehydroquinate. 2-Dehydro-3-deoxy-D-arabino-heptonate 7-phosphate <=> 3-Dehydroquinate + Orthophosphate (R03083, EC 4.2.3.4). Catalysed by 3-dehydroquinate synthase: aroB (AA0Z99_04590).
* Phosphoenolpyruvate => Pyruvate. ATP + Pyruvate <=> ADP + Phosphoenolpyruvate (R00200, EC 2.7.1.40). Catalysed by pyruvate kinase: pyk (AA0Z99_04765).
* L-Threonine => 2-Oxobutanoate. L-Threonine <=> 2-Oxobutanoate + Ammonia (R00996, EC 4.3.1.19). Catalysed by threonine dehydratase: ilvA (AA0Z99_01725).
* L-Methionine => S-Adenosyl-L-methionine. Orthophosphate + Diphosphate + S-Adenosyl-L-methionine <=> ATP + L-Methionine + H2O (R00177, EC 2.5.1.6). Catalysed by S-adenosylmethionine synthetase: metK (AA0Z99_04675).
* L-Serine => Pyruvate. L-Serine <=> Pyruvate + Ammonia (R00220, EC 4.3.1.19). Catalysed by threonine dehydratase: ilvA.

Name of this pathway: Biosynthesis of amino acids - Agrococcus phoenicis
KEGG pathway aphn01230
Class: Pathway map

Modules complete in this genome
* Isoleucine biosynthesis, threonine => 2-oxobutanoate => isoleucine (M00570)
